One subsystem of bacteria (arianccbasile/FBA_OLISSIPO_Winter_School), a genome-scale metabolic model of an organism or community that the file does not name: 79 reactions and 58 genes.
The model file names no subsystems; reactions are grouped by the subsystem or pathway that their identifiers have in BiGG, VMH, KEGG or MetaCyc, so a group may be only a fragment of its pathway.

- H2O + 2-Hydroxyhepta-2-4-dienedioate => 2,4-Dihydroxyhept-2-enedioate in the cytosol. 2hh24dd hydratase, no gene assigned.
- 2,4-Dihydroxyhept-2-enedioate => Pyruvate + Succinic semialdehyde in the cytosol. 2,4-dihydroxyhept-2-ene-1,7-dioic acid aldolase (EC 4.1.2.52), no gene assigned.
- Methylisocitrate <=> Pyruvate + Succinate in the cytosol. Methylisocitrate lyase (EC 4.1.3.30), no gene assigned.
- 5-Dehydro-D-gluconate + H+ + NADPH <=> D-Gluconate + NADP+ in the cytosol. 5-dehydro-D-gluconate reductase (EC 1.1.1.69), encoded by PROKKA_00975.
- ATP + D-Gluconate => 6-Phospho-D-gluconate + ADP + H+ in the cytosol. Gluconokinase (EC 2.7.1.12), encoded by PROKKA_02427.
- D-Ribulose 5-phosphate <=> D-Arabinose 5-phosphate in the cytosol. Arabinose-5-phosphate isomerase (EC 5.3.1.13), no gene assigned.
- 1,4-alpha-D-glucan => Maltohexaose in the cytosol. Alpha-amylase, encoded by PROKKA_00527.
- H2O + Maltohexaose => D-Glucose + Maltopentaose in the cytosol. Maltodextrin glucosidase (maltohexaose) (EC 3.2.1.20), encoded by G_PROKKA_00236 or PROKKA_01754.
- D-Glucose <=> D-Fructose in the cytosol. Xylose isomerase (EC 5.3.1.5), encoded by PROKKA_00743.
- ATP + D-Fructose => ADP + D-Fructose 6-phosphate + H+ in the cytosol. Hexokinase (D-fructose:ATP) (EC 2.7.1.4), encoded by PROKKA_00766.
- D-Fructose 6-phosphate + H2O => D-Fructose + Phosphate in the cytosol. D-fructose 6-phosphate phosphatase, encoded by PROKKA_01048.
- D-Mannitol 1-phosphate + NAD+ <=> D-Fructose 6-phosphate + H+ + NADH in the cytosol. Mannitol-1-phosphate 5-dehydrogenase (EC 1.1.1.17), encoded by PROKKA_02064.
- D-Mannose 6-phosphate <=> D-Fructose 6-phosphate in the cytosol. Mannose-6-phosphate isomerase (EC 5.3.1.8), encoded by PROKKA_01605.
- H2O + Maltopentaose => D-Glucose + Maltotetraose in the cytosol. Maltodextrin glucosidase (maltopentaose) (EC 3.2.1.74), encoded by G_PROKKA_00236 or PROKKA_01754.
- H2O + Maltotetraose => D-Glucose + Maltotriose in the cytosol. Maltodextrin glucosidase (maltotetraose), encoded by G_PROKKA_00236 or PROKKA_01754.
- H2O + Maltotriose => D-Glucose + Maltose in the cytosol. Maltodextrin glucosidase (maltotriose) (EC 3.2.1.20), encoded by G_PROKKA_00236 or PROKKA_01754.
- Trehalose <=> Maltose in the cytosol. Maltose trehalose isomerase (EC 5.4.99.16), no gene assigned.
- Arbutin 6-phosphate + H2O => D-Glucose 6-phosphate + Hydroquinone in the cytosol. Arbutin 6-phosphate glucohydrolase (EC 3.2.1.86), encoded by G_PROKKA_00794 or PROKKA_00941.
- D-Glucose 1-phosphate <=> D-Glucose 6-phosphate in the cytosol. Phosphoglucomutase (EC 5.4.2.5), encoded by G_PROKKA_00141 or PROKKA_01990.
- N-acetylmuramate 6-phosphate + H2O => N-Acetyl-D-glucosamine 6-phosphate + D-Lactate in the cytosol. N-acetylmuramate 6-phosphate hydrolase (EC 4.2.1.126), encoded by PROKKA_00639.
- N-Acetyl-D-glucosamine 6-phosphate + H2O => Acetate + D-Glucosamine 6-phosphate in the cytosol. N-acetylglucosamine-6-phosphate deacetylase (EC 3.5.1.25), encoded by PROKKA_00419.
- D-Glucosamine 6-phosphate + H2O => D-Fructose 6-phosphate + Ammonium in the cytosol. Glucosamine-6-phosphate deaminase (EC 3.5.99.6), encoded by PROKKA_01918.
- N-Acetyl-D-mannosamine 6-phosphate <=> N-Acetyl-D-glucosamine 6-phosphate in the cytosol. N-acetylmannosamine 6-phosphate epimerase (EC 5.1.3.9), encoded by PROKKA_00592.
- D-Glyceraldehyde + H+ + NADH <=> Glycerol + NAD+ in the cytosol. Alcohol dehydrogenase (glycerol) (EC 1.1.1.72), no gene assigned.
- Glycerol + NAD+ => Dihydroxyacetone + H+ + NADH in the cytosol. Glycerol dehydrogenase (EC 1.1.1.6), encoded by PROKKA_01901.
- Dihydroxyacetone + Phosphoenolpyruvate => Dihydroxyacetone phosphate + Pyruvate in the cytosol. Dihydroxyacetone phosphotransferase (EC 2.7.1.121), encoded by (G_PROKKA_00868 and PROKKA_00869) or (G_PROKKA_00867 and PROKKA_00868 and PROKKA_00869).
- Glycerol 3-phosphate + NADP+ <=> Dihydroxyacetone phosphate + H+ + NADPH in the cytosol. Glycerol-3-phosphate dehydrogenase (NADP) (EC 1.1.1.94), encoded by PROKKA_00416.
- L-Rhamnulose 1-phosphate <=> Dihydroxyacetone phosphate + L-Lactaldehyde in the cytosol. Rhamnulose-1-phosphate aldolase (EC 4.1.2.19), no gene assigned.
- D-Tagatose 1,6-biphosphate <=> Dihydroxyacetone phosphate + Glyceraldehyde 3-phosphate in the cytosol. Tagatose-bisphosphate aldolase (EC 4.1.2.40), encoded by PROKKA_02484.
- H2O + L-Lactaldehyde + NAD+ => 2 H+ + L-Lactate + NADH in the cytosol. Lactaldehyde dehydrogenase (EC 1.2.1.22), encoded by PROKKA_02163.
- ATP + Glycerol => ADP + Glycerol 3-phosphate + H+ in the cytosol. Glycerol kinase (EC 2.7.1.30), encoded by PROKKA_00532.
- Glycerol 3-phosphate + H2O => Glycerol + Phosphate in the cytosol. Glycerol-3-phosphatase (EC 3.1.3.21), encoded by PROKKA_01048.
- NAD+ + Butanol <=> Butanal + H+ + NADH in the cytosol. Alcohol dehydrogenase (butanol) (EC 1.1.1, 1.1.1.-), encoded by PROKKA_02163.
- N-Acetyl-D-mannosamine + ATP => N-Acetyl-D-mannosamine 6-phosphate + ADP + H+ in the cytosol. N-acetyl-D-mannosamine kinase (EC 2.7.1.60), encoded by PROKKA_00305.
- D Arabinose <=> D-Ribulose in the cytosol. L-fucose isomerase (EC 5.3.1.3), encoded by PROKKA_02238.
- H2O + 6pgg c => D-Glucose 6-phosphate + D-Glucose in the cytosol. 6-phospho-beta-glucosidase, encoded by PROKKA_00941.
- ATP + Deoxyribose => 2-Deoxy-D-ribose 5-phosphate + ADP + H+ in the cytosol. Deoxyribokinase (EC 2.7.1.15), encoded by PROKKA_01799.
- 2-Deoxy-D-ribose 5-phosphate => Acetaldehyde + Glyceraldehyde 3-phosphate in the cytosol. Deoxyribose-phosphate aldolase (EC 4.1.2.4), encoded by PROKKA_00814.
- 2-Deoxy-D-ribose 1-phosphate <=> 2-Deoxy-D-ribose 5-phosphate in the cytosol. Phosphopentomutase 2 (deoxyribose) (EC 5.4.2.7), encoded by PROKKA_01382.
- Butanoyl-CoA + FAD + H2O + NAD+ => Acetoacetyl-CoA + FADH2 + H+ + NADH in the cytosol. Fatty acid oxidation (Butanoyl-CoA ), no gene assigned.
- ATP + D-Fructose 1-phosphate => ADP + D-Fructose 1,6-bisphosphate + H+ in the cytosol. Fructose-1-phosphate kinase (EC 2.7.1.56), encoded by PROKKA_01471.
- H2O + Melibiose => D-Galactose + D-Glucose in the cytosol. A-galactosidase (melibiose) (EC 3.2.1.22), encoded by PROKKA_00236.
- ATP + D-Galactose <=> ADP + Alpha-D-Galactose 1-phosphate + H+ in the cytosol. Galactokinase (EC 2.7.1.6), encoded by PROKKA_01162.
- Alpha-D-Galactose 1-phosphate + UDPglucose <=> D-Glucose 1-phosphate + UDPgalactose in the cytosol. UDPglucose--hexose-1-phosphate uridylyltransferase (EC 2.7.7.12), no gene assigned.
- UDPglucose <=> UDPgalactose in the cytosol. UDPglucose 4-epimerase (EC 5.1.3.2), encoded by G_PROKKA_00201 or PROKKA_01166.
- D-Glucuronate <=> D-Fructuronate in the cytosol. Glucuronate isomerase (D-glucuronate) (EC 5.3.1.12), encoded by PROKKA_01810.
- D-Mannonate + NAD+ <=> D-Fructuronate + H+ + NADH in the cytosol. Mannonate oxidoreductase (EC 1.1.1.57), encoded by PROKKA_01806.
- D-Galacturonate <=> D-Tagaturonate in the cytosol. Glucuronate isomerase (D-galacturonate) (EC 5.3.1.12), encoded by PROKKA_01810.
- H2O + Lactose => D-Galactose + D-Glucose in the cytosol. B-galactosidase (EC 3.2.1.23), encoded by PROKKA_01165.
- H2O + Lactose => D-Galactose + D-Glucose in the periplasm. B-galactosidase (EC 3.2.1.23), no gene assigned.
- H2O + Maltoheptaose => D-Glucose + Maltohexaose in the cytosol. Maltodextrin glucosidase (maltoheptaose) (EC 3.2.1.20), encoded by G_PROKKA_00236 or PROKKA_01754.
- D-Mannonate => 2-Dehydro-3-deoxy-D-gluconate + H2O in the cytosol. D-mannonate hydrolyase (EC 4.2.1.8), encoded by PROKKA_01807.
- 2-Dehydro-3-deoxy-D-gluconate + ATP => 2-Dehydro-3-deoxy-D-gluconate 6-phosphate + ADP + H+ in the cytosol. 2-dehydro-3-deoxygluconokinase (EC 2.7.1.45), encoded by PROKKA_01811.
- 2-Oxobutanoate + CoA => Formate + Propanoyl-CoA in the cytosol. 2-Oxobutanoate formate lyase (EC 2.3.1.54), encoded by G_PROKKA_00274 or PROKKA_02122 or (G_PROKKA_00274 and PROKKA_02122).
- H2O + Oxaloacetate + Propanoyl-CoA => 2-Methylcitrate + CoA + H+ in the cytosol. 2-methylcitrate synthase (EC 2.3.3.5), encoded by PROKKA_00268.
- 2-Methylcitrate => Cis-2-Methylaconitate + H2O in the cytosol. 2-methylcitrate dehydratase (EC 4.2.1.79), no gene assigned.
- Cis-2-Methylaconitate + H2O <=> Methylisocitrate in the cytosol. 2-methylisocitrate dehydratase (EC 4.2.1.99), encoded by PROKKA_00266.
- Phosphate + Propanoyl-CoA => CoA + Propanoyl phosphate in the cytosol. Phosphate acetyltransferase (EC 2.3.1.8), encoded by PROKKA_01779.
- ADP + Propanoyl phosphate <=> ATP + Propionate (n-C3:0) in the cytosol. Propionate kinase (EC 2.7.2.15), encoded by G_PROKKA_01131 or PROKKA_01132.
- ATP + CoA + Propionate (n-C3:0) => ADP + Phosphate + Propanoyl-CoA in the cytosol. Acetate-CoA ligase (ADP-forming) (EC 6.2.1.13), no gene assigned.
- ATP + D-Tagatose 6-phosphate => ADP + H+ + D-Tagatose 1,6-biphosphate in the cytosol. Phosphofructokinase (EC 2.7.1.56), encoded by G_PROKKA_00420 or PROKKA_02485.
- 2-Phosphoglycolate + H2O => Glycolate + Phosphate in the cytosol. Phosphoglycolate phosphatase (EC 3.1.3.18), encoded by G_PROKKA_01268 or PROKKA_01871 or PROKKA_01990.
- Glycolate + Menaquinone 8 => Glyoxylate + Menaquinol 8 in the cytosol. Glycolate oxidase, no gene assigned.
- Alpha-D-Ribose 1-phosphate <=> Alpha-D-Ribose 5-phosphate in the cytosol. Phosphopentomutase (EC 5.4.2, 5.4.2.2, 5.4.2.7), encoded by PROKKA_01382.
- H2O + Alpha-D-Ribose 5-phosphate => Phosphate + D-Ribose in the cytosol. Ribose 5-phosphate phosphatase, encoded by PROKKA_01048.
- ATP + D-Ribose => ADP + H+ + Alpha-D-Ribose 5-phosphate in the cytosol. Ribokinase (EC 2.7.1.15), encoded by PROKKA_01799.
- L-Rhamnose <=> L-Rhamnulose in the cytosol. L-rhamnose isomerase (EC 5.3.1.14), no gene assigned.
- ATP + L-Rhamnulose => ADP + H+ + L-Rhamnulose 1-phosphate in the cytosol. Rhamnulokinase (EC 2.7.1.5), no gene assigned.
- H2O + Sucrose => D-Fructose + D-Glucose in the cytosol. Sucrose hydrolyzing enzyme (EC 3.2.1.48), encoded by PROKKA_01754.
- H2O + Alpha,alpha'-Trehalose 6-phosphate => D-Glucose 6-phosphate + D-Glucose in the cytosol. Trehalose-6-phosphate hydrolase (EC 3.2.1.93), encoded by G_PROKKA_00761 or PROKKA_01754.
- H2O + Alpha,alpha'-Trehalose 6-phosphate => Phosphate + Trehalose in the cytosol. Trehalose-phosphatase (EC 3.1.3.12), encoded by PROKKA_00145.
- 2-Hydroxy-3-oxopropanoate + H+ + NADH <=> (R)-Glycerate + NAD+ in the cytosol. Tartronate semialdehyde reductase (EC 1.1.1.60), encoded by PROKKA_00206.
- 4-Methyl-2-oxopentanoate + CoA + Ferredoxin (oxidized form 4:2) <=> CO2 + H+ + Isovaleryl-CoA + Ferredoxin (reduced form 4:2) in the cytosol. 4-methyl-2-oxopentaoate dehydrogenase (ferredoxin), no gene assigned.
- 3-Methyl-2-oxobutanoate + CoA + Ferredoxin (oxidized form 4:2) <=> CO2 + H+ + Isobutyryl-CoA + Ferredoxin (reduced form 4:2) in the cytosol. 3-methyl-2-oxobutanoate dehydrogenase (ferredoxin), no gene assigned.
- (S)-3-Methyl-2-oxopentanoate + CoA + Ferredoxin (oxidized form 4:2) <=> CO2 + H+ + 2-Methylbutanoyl-CoA + Ferredoxin (reduced form 4:2) in the cytosol. 3-methyl-2-oxopentanoate dehydrogenase (ferredoxin), no gene assigned.
- D-Xylose <=> D-Xylulose in the cytosol. Xylose isomerase (EC 5.3.1.5), encoded by PROKKA_00743.
- ATP + D-Xylulose => ADP + H+ + D-Xylulose 5-phosphate in the cytosol. Xylulokinase (EC 2.7.1.17), encoded by PROKKA_00744.
- ATP + D-Mannose => ADP + H+ + D-Mannose 6-phosphate in the cytosol. Hexokinase (D-mannose:ATP) (EC 2.7.1.7), no gene assigned.
- H2O + D-Mannose 6-phosphate => D-Mannose + Phosphate in the cytosol. Mannose 6-phosphate phosphatase, encoded by G_PROKKA_00627 or PROKKA_01048.

Subsystem: Alternate Carbon Metabolism